# Cardiolipin Biosynthesis CL(15:0/19:0/i-22:0/a-25:0) (SMP0222127, PW223820)

Organism: Homo sapiens
Category: Metabolite Pathway / Metabolic

## Description
Cardiolipin (CL) is an important component of the inner mitochondrial membrane where it constitutes about 20% of the total lipid composition. It is essential for the optimal function of numerous enzymes that are involved in mitochondrial energy metabolism (Wikipedia). Cardiolipin biosynthesis occurs mainly in the mitochondria, but there also exists an alternative synthesis route for CDP-diacylglycerol that takes place in the endoplasmic reticulum. This second route may supplement this pathway. All membrane-localized enzymes are coloured dark green in the image. First, dihydroxyacetone phosphate (or glycerone phosphate) from glycolysis is used by the cytosolic enzyme glycerol-3-phosphate dehydrogenase [NAD(+)] to synthesize sn-glycerol 3-phosphate. Second, the mitochondrial outer membrane enzyme glycerol-3-phosphate acyltransferase esterifies an acyl-group to the sn-1 position of sn-glycerol 3-phosphate to form 1-acyl-sn-glycerol 3-phosphate (lysophosphatidic acid or LPA). Third, the enzyme 1-acyl-sn-glycerol-3-phosphate acyltransferase converts LPA into phosphatidic acid (PA or 1,2-diacyl-sn-glycerol 3-phosphate) by esterifying an acyl-group to the sn-2 position of the glycerol backbone. PA is then transferred to the inner mitochondrial membrane to continue cardiolipin synthesis. Fourth, magnesium-dependent phosphatidate cytidylyltransferase catalyzes the conversion of PA into CDP-diacylglycerol. Fifth, CDP-diacylglycerol--glycerol-3-phosphate 3-phosphatidyltransferase synthesizes phosphatidylglycerophosphate (PGP). Sixth, phosphatidylglycerophosphatase and protein-tyrosine phosphatase dephosphorylates PGP to form phosphatidylglycerol (PG). Last, cardiolipin synthase catalyzes the synthesis of cardiolipin by transferring a phosphatidyl group from a second CDP-diacylglycerol to PG. It requires a divalent metal cation cofactor.

## Reactions among these elements
1. Dihydroxyacetone phosphate + NADH => Glycerol 3-phosphate + NAD; enzyme: Glycerol-3-phosphate dehydrogenase [NAD(+)], cytoplasmic (GPD1)
2. CDP-DG(15:0/15:0) + Glycerol 3-phosphate => PGP(15:0/15:0) + Cytidine monophosphate; enzyme: CDP-diacylglycerol--glycerol-3-phosphate 3-phosphatidyltransferase, mitochondrial

## Proteins
Glycerol-3-phosphate dehydrogenase [NAD(+)], cytoplasmic (GPD1, P21695); 1-Acyl-sn-glycerol-3-phosphate acyltransferase epsilon (AGPAT5, Q9NUQ2); Phosphatidate cytidylyltransferase 2 (CDS2, O95674); CDP-diacylglycerol--glycerol-3-phosphate 3-phosphatidyltransferase, mitochondrial (PGS1, Q32NB8); Phosphatidylglycerophosphatase and protein-tyrosine phosphatase 1 (PTPMT1, Q8WUK0); Cardiolipin synthase (CRLS1, Q9UJA2); Glycerol-3-phosphate acyltransferase

## Genes in the diagram
GPAM

## Metabolites
CDP-DG(15:0/15:0); Coenzyme A; Cytidine monophosphate; Cytidine triphosphate; Dihydroxyacetone phosphate; Glycerol 3-phosphate; Hydrogen Ion; LysoPA(15:0/0:0); NAD; NADH; Oleoyl-CoA; PA(15:0/15:0); PG(16:0/16:0); PGP(15:0/15:0); Phosphate; Pyrophosphate; Tetradecanoyl-CoA ; Water

## References
PMID 16678169, PMID 21173190, PMID 22409430, PMID 18238778, PMID 16460752, PMID 24549054, PMID 7772607, PMID 14702039, PMID 17974005